# Cardiolipin Biosynthesis CL(20:4(5Z,8Z,11Z,14Z)/18:2(9Z,11Z)/18:2(9Z,11Z)/16:1(9Z)) (SMP0323535)

Organism: Mus musculus
Category: Metabolite Pathway / Metabolic

## Description
Cardiolipin (CL) is an important component of the inner mitochondrial membrane where it constitutes about 20% of the total lipid composition. It is essential for the optimal function of numerous enzymes that are involved in mitochondrial energy metabolism (Wikipedia). Cardiolipin biosynthesis occurs mainly in the mitochondria, but there also exists an alternative synthesis route for CDP-diacylglycerol that takes place in the endoplasmic reticulum. This second route may supplement this pathway. All membrane-localized enzymes are coloured dark green in the image. First, dihydroxyacetone phosphate (or glycerone phosphate) from glycolysis is used by the cytosolic enzyme glycerol-3-phosphate dehydrogenase [NAD(+)] to synthesize sn-glycerol 3-phosphate. Second, the mitochondrial outer membrane enzyme glycerol-3-phosphate acyltransferase esterifies an acyl-group to the sn-1 position of sn-glycerol 3-phosphate to form 1-acyl-sn-glycerol 3-phosphate (lysophosphatidic acid or LPA). Third, the enzyme 1-acyl-sn-glycerol-3-phosphate acyltransferase converts LPA into phosphatidic acid (PA or 1,2-diacyl-sn-glycerol 3-phosphate) by esterifying an acyl-group to the sn-2 position of the glycerol backbone. PA is then transferred to the inner mitochondrial membrane to continue cardiolipin synthesis. Fourth, magnesium-dependent phosphatidate cytidylyltransferase catalyzes the conversion of PA into CDP-diacylglycerol. Fifth, CDP-diacylglycerol--glycerol-3-phosphate 3-phosphatidyltransferase synthesizes phosphatidylglycerophosphate (PGP). Sixth, phosphatidylglycerophosphatase and protein-tyrosine phosphatase dephosphorylates PGP to form phosphatidylglycerol (PG). Last, cardiolipin synthase catalyzes the synthesis of cardiolipin by transferring a phosphatidyl group from a second CDP-diacylglycerol to PG. It requires a divalent metal cation cofactor.

## References
PMID 3027100, PMID 3755721, PMID 3015943, PMID 1721057, PMID 16682971, PMID 16141072